Lactobacillus manihotivorans DSM 13343 = JCM 12514 (Tjmoutinho/Lactobacillus): Reactions with no subsystem (part 2 of 2)
Organism: Lacticaseibacillus manihotivorans DSM 13343 = JCM 12514
273 reactions and 228 genes.

137. 6-methyl-trans-oct-2-enoyl-ACP:NAD+ oxidoreductase (A-specific) (rxn05434_c), EC 1.3.1.0
   NADH + H+ + 6-methyl-trans-oct-2-enoyl-ACP => NAD + 6-methyl-octanoyl-ACP  (cytosol)

138. 6-methyl-octanoyl-ACP:malonyl-[acyl-carrier-protein] C-acyltransferase (decarboxylating) (rxn05367_c), EC 2.3.1.0
   Malonyl-acyl-carrierprotein- + 6-methyl-octanoyl-ACP => CO2 + ACP + 8-methyl-3-oxo-decanoyl-ACP  (cytosol)
   Genes: 1423769_._4_._peg_._503 and 1423769_._4_._peg_._508

139. 8-methyl-3-oxo-decanoyl-ACP:NADP+ oxidoreductase (rxn05368_c), EC 1.1.1.0
   NADPH + H+ + 8-methyl-3-oxo-decanoyl-ACP => NADP + 8-methyl-3-hydroxy-decanoyl-ACP  (cytosol)

140. 8-methyl-3-hydroxy-decanoyl-ACP hydro-lyase (rxn05369_c), EC 4.2.1.0
   8-methyl-3-hydroxy-decanoyl-ACP => H2O + 8-methyl-trans-dec-2-enoyl-ACP  (cytosol)

141. 8-methyl-trans-dec-2-enoyl-ACP:NAD+ oxidoreductase (A-specific) (rxn05435_c), EC 1.3.1.0
   NADH + H+ + 8-methyl-trans-dec-2-enoyl-ACP => NAD + 8-methyl-decanoyl-ACP  (cytosol)

142. 8-methyl-decanoyl-ACP:malonyl-[acyl-carrier-protein] C-acyltransferase (decarboxylating) (rxn05371_c), EC 2.3.1.0
   Malonyl-acyl-carrierprotein- + 8-methyl-decanoyl-ACP => CO2 + ACP + 10-methyl-3-oxo-dodecanoyl-ACP  (cytosol)
   Genes: 1423769_._4_._peg_._503 and 1423769_._4_._peg_._508

143. 10-methyl-3-oxo-dodecanoyl-ACP:NADP+ oxidoreductase (rxn05372_c), EC 1.1.1.0
   NADPH + H+ + 10-methyl-3-oxo-dodecanoyl-ACP => NADP + 10-methyl-3-hydroxy-dodecanoyl-ACP  (cytosol)

144. 10-methyl-3-hydroxy-dodecanoyl-ACP hydro-lyase (rxn05373_c), EC 4.2.1.0
   10-methyl-3-hydroxy-dodecanoyl-ACP => H2O + 10-methyl-trans-dodec-2-enoyl-ACP  (cytosol)

145. 10-methyl-trans-dodec-2-enoyl-ACP:NAD+ oxidoreductase (A-specific) (rxn05436_c), EC 1.3.1.0
   NADH + H+ + 10-methyl-trans-dodec-2-enoyl-ACP => NAD + 10-methyl-dodecanoyl-ACP  (cytosol)

146. 10-methyl-dodecanoyl-ACP:malonyl-[acyl-carrier-protein] C-acyltransferase (decarboxylating) (rxn05375_c), EC 2.3.1.0
   Malonyl-acyl-carrierprotein- + 10-methyl-dodecanoyl-ACP => CO2 + ACP + 12-methyl-3-oxo-tetra-decanoyl-ACP  (cytosol)
   Genes: 1423769_._4_._peg_._503 and 1423769_._4_._peg_._508

147. 12-methyl-3-oxo-tetra-decanoyl-ACP:NADP+ oxidoreductase (rxn05376_c), EC 1.1.1.0
   NADPH + H+ + 12-methyl-3-oxo-tetra-decanoyl-ACP => NADP + 12-methyl-3-hydroxy-tetra-decanoyl-ACP  (cytosol)

148. 12-methyl-3-hydroxy-tetra-decanoyl-ACP hydro-lyase (rxn05377_c), EC 4.2.1.0
   12-methyl-3-hydroxy-tetra-decanoyl-ACP => H2O + 12-methyl-trans-tetra-dec-2-enoyl-ACP  (cytosol)

149. 12-methyl-trans-tetra-dec-2-enoyl-ACP:NAD+ oxidoreductase (A-specific) (rxn05437_c), EC 1.3.1.0
   NADH + H+ + 12-methyl-trans-tetra-dec-2-enoyl-ACP => NAD + 12-methyl-tetra-decanoyl-ACP  (cytosol)

150. 12-methyl-tetra-decanoyl-ACP:malonyl-[acyl-carrier-protein] C-acyltransferase (decarboxylating) (rxn05379_c), EC 2.3.1.0
   Malonyl-acyl-carrierprotein- + 12-methyl-tetra-decanoyl-ACP => CO2 + ACP + 14-methyl-3-oxo-hexa-decanoyl-ACP  (cytosol)
   Genes: 1423769_._4_._peg_._503 and 1423769_._4_._peg_._508

151. 14-methyl-3-oxo-hexa-decanoyl-ACP:NADP+ oxidoreductase (rxn05380_c), EC 1.1.1.0
   NADPH + H+ + 14-methyl-3-oxo-hexa-decanoyl-ACP => NADP + 14-methyl-3-hydroxy-hexa-decanoyl-ACP  (cytosol)

152. 14-methyl-3-hydroxy-hexa-decanoyl-ACP hydro-lyase (rxn05381_c), EC 4.2.1.0
   14-methyl-3-hydroxy-hexa-decanoyl-ACP => H2O + 14-methyl-trans-hexa-dec-2-enoyl-ACP  (cytosol)

153. 14-methyl-trans-hexa-dec-2-enoyl-ACP:NADP+ oxidoreductase (A-specific) (rxn05382_c), EC 1.3.1.0
   NADPH + H+ + 14-methyl-trans-hexa-dec-2-enoyl-ACP => NADP + 14-methyl-hexa-decanoyl-ACP  (cytosol)

154. citrate hydroxymutase (rxn00973_c), EC 4.2.1.3
   Citrate <=> Isocitrate  (cytosol)
   Genes: 1423769_._4_._peg_._2756

155. DNA replication (rxn13783_c)
   => DNA replication  (cytosol)
   Genes: (1423769_._4_._peg_._2614 or 1423769_._4_._peg_._951) and 1423769_._4_._peg_._1382 and 1423769_._4_._peg_._1400 and 1423769_._4_._peg_._1458 and 1423769_._4_._peg_._1493 and 1423769_._4_._peg_._1494 and 1423769_._4_._peg_._1522 and 1423769_._4_._peg_._1533 and 1423769_._4_._peg_._1534 and 1423769_._4_._peg_._1544 and 1423769_._4_._peg_._1611 and 1423769_._4_._peg_._1634 and 1423769_._4_._peg_._1802 and 1423769_._4_._peg_._1803 and 1423769_._4_._peg_._264 and 1423769_._4_._peg_._265 and 1423769_._4_._peg_._2675 and 1423769_._4_._peg_._2682 and 1423769_._4_._peg_._686

156. ATP:guanidinoethyyl-methyl-phosphate phosphotransferase (rxn03046_c), EC 2.7.3.7
   ATP + Guanidinoethyl methyl phosphate <=> ADP + H+ + N'-Phosphoguanidinoethyl methyl phosphate  (cytosol)
   Genes: 1423769_._4_._peg_._2000

157. ATP:D-ribose-5-phosphate 1-phosphotransferase (rxn00771_c), EC 2.7.1.18
   ATP + H+ + ribose-5-phosphate <=> ADP + Ribose 1,5-bisphosphate  (cytosol)
   Genes: 1423769_._4_._peg_._695

158. isohexadecanoyl-phosphatidate cytidylyltransferase (rxn10225_c), EC 2.7.7.41
   CTP + 1,2-diisohexadecanoyl-sn-glycerol 3-phosphate <=> PPi + H+ + CDP-1,2-diisohexadecanoylglycerol  (cytosol)
   Genes: 1423769_._4_._peg_._608

159. rxn03463 (rxn03463_c), EC 2.4.99.8
   CMP-N-acetylneuraminate + GT1a <=> CMP + H+ + GQ1  (cytosol)
   Genes: 1423769_._4_._peg_._1410

160. 17-O-acetylajmaline O-acetylhydrolase (rxn07344_c), EC 3.1.1.80
   H2O + 17-O-Acetylajmaline <=> Acetate + H+ + Ajmaline  (cytosol)
   Genes: 1423769_._4_._peg_._2500

161. Lactose galactohydrolase (rxn00816_c), EC 3.2.1.108, 3.2.1.23
   H2O + LACT <=> D-Glucose + Galactose  (cytosol)
   Genes: 1423769_._4_._peg_._2235 or 1423769_._4_._peg_._1000 or 1423769_._4_._peg_._2234 or 1423769_._4_._peg_._1000

162. Maltodextrin glucosidase (maltopentaose) (rxn08934_c)
   H2O + Maltopentaose <=> D-Glucose + Maltotetraose  (cytosol)
   Genes: 1423769_._4_._peg_._1279 or 1423769_._4_._peg_._2007 or 1423769_._4_._peg_._3061

163. Maltodextrin glucosidase (maltohexaose) (rxn08935_c)
   H2O + Maltohexaose <=> D-Glucose + Maltopentaose  (cytosol)
   Genes: 1423769_._4_._peg_._1279 or 1423769_._4_._peg_._2007 or 1423769_._4_._peg_._3061

164. Maltodextrin glucosidase (maltotetraose) (rxn08933_c)
   H2O + Maltotetraose <=> D-Glucose + Amylotriose  (cytosol)
   Genes: 1423769_._4_._peg_._1279 or 1423769_._4_._peg_._2007 or 1423769_._4_._peg_._3061

165. D-glucose aldose-ketose-isomerase (rxn00223_c), EC 5.3.1.5
   D-Glucose <=> D-Fructose  (cytosol)
   Genes: 1423769_._4_._peg_._1578

166. ATP:D-fructose 6-phosphotransferase (rxn00547_c), EC 2.7.1.1, 2.7.1.4
   ATP + D-Fructose <=> ADP + H+ + D-fructose-6-phosphate  (cytosol)
   Genes: 1423769_._4_._peg_._3152

167. ITP:D-fructose-6-phosphate 1-phosphotransferase (rxn00557_c), EC 2.7.1.11
   ITP + D-fructose-6-phosphate <=> H+ + IDP + D-fructose-1,6-bisphosphate  (cytosol)
   Genes: 1423769_._4_._peg_._204

168. UTP:D-fructose-6-phosphate 1-phosphotransferase (rxn00556_c), EC 2.7.1.11
   UTP + D-fructose-6-phosphate <=> UDP + H+ + D-fructose-1,6-bisphosphate  (cytosol)
   Genes: 1423769_._4_._peg_._204

169. ADP:D-fructose-6-phosphate 1-phosphotransferase (rxn04043_c), EC 2.7.1.146
   ADP + D-fructose-6-phosphate <=> AMP + 2 H+ + D-fructose-1,6-bisphosphate  (cytosol)
   Genes: 1423769_._4_._peg_._638

170. CTP:D-fructose-6-phosphate 1-phosphotransferase (rxn00554_c), EC 2.7.1.11
   CTP + D-fructose-6-phosphate <=> H+ + CDP + D-fructose-1,6-bisphosphate  (cytosol)
   Genes: 1423769_._4_._peg_._204

171. D-mannose-6-phosphate aldose-ketose-isomerase (rxn00559_c), EC 5.3.1.8
   D-mannose-6-phosphate <=> D-fructose-6-phosphate  (cytosol)
   Genes: 1423769_._4_._peg_._2558

172. D-glucose-6-phosphate aldose-ketose-isomerase (rxn00558_c), EC 5.3.1.9
   D-glucose-6-phosphate <=> D-fructose-6-phosphate  (cytosol)
   Genes: 1423769_._4_._peg_._1578

173. Maltodextrin glucosidase (maltoheptaose) (rxn08936_c)
   H2O + Maltoheptaose <=> D-Glucose + Maltohexaose  (cytosol)
   Genes: 1423769_._4_._peg_._1279 or 1423769_._4_._peg_._2007 or 1423769_._4_._peg_._3061

174. Gal-beta1->3GalNAc-beta1->4Gal-beta1->4Glc-beta1->1'Cer galactohydrolase (rxn03462_c), EC 3.2.1.23
   H2O + GA1 <=> Galactose + GA2  (cytosol)
   Genes: 1423769_._4_._peg_._1000

175. ATP:nucleoside-phosphate phosphotransferase (rxn05814_c), EC 2.7.4.4
   ATP + Nucleoside phosphate <=> ADP + NDP  (cytosol)
   Genes: 1423769_._4_._peg_._1403

176. myristoyl-lipoteichoic acid synthesis (n=24), unlinked, D-alanine substituted (rxn10317_c)
   24 ATP + 24 D-Alanine + Myristoyllipoteichoic acid (n=24), linked, unsubstituted => 24 PPi + 24 AMP + 50 H+ + Myristoyllipoteichoic acid (n=24), linked, D-alanine substituted  (cytosol)
   Genes: 1423769_._4_._peg_._649

177. CDP-diacylglycerol synthetase (n-C14:1) (rxn08308_c), EC 2.7.7.41
   CTP + 1,2-ditetradec-7-enoyl-sn-glycerol 3-phosphate <=> PPi + H+ + CDP-1,2-ditetradec-7-enoylglycerol  (cytosol)
   Genes: 1423769_._4_._peg_._608

178. rxn03185 (rxn03185_c), EC 2.4.99.8
   CMP-N-acetylneuraminate + GD1a <=> CMP + H+ + GT1b  (cytosol)
   Genes: 1423769_._4_._peg_._1410

179. rxn02687 (rxn02687_c), EC 1.1.1.379, 1.2.1.-
   NAD + (R)-Mandelate <=> NADH + H+ + Benzoylformate  (cytosol)
   Genes: 1423769_._4_._peg_._1692

180. 4-methyl-pentanoyl-ACP:malonyl-[acyl-carrier-protein] C-acyltransferase (decarboxylating) (rxn05413_c), EC 2.3.1.0
   Malonyl-acyl-carrierprotein- + 4-methyl-pentanoyl-ACP => CO2 + ACP + 6-methyl-3-oxo-heptanoyl-ACP  (cytosol)
   Genes: 1423769_._4_._peg_._503 and 1423769_._4_._peg_._508

181. ATP:sedoheptulose 1-phosphotransferase (rxn02703_c), EC 2.7.1.3
   ATP + Volemulose <=> ADP + Sedoheptulose 1-phosphate  (cytosol)
   Genes: 1423769_._4_._peg_._487

182. reduced-riboflavin:NAD+ oxidoreductase (rxn08521_c), EC 1.5.1.30, 1.5.1.41
   NADH + 2 H+ + Riboflavin <=> NAD + Reduced riboflavin  (cytosol)
   Genes: 1423769_._4_._peg_._1413

183. 2-Acetolactate carboxy-lyase (rxn02113_c), EC 4.1.1.5
   H+ + ALCTT => CO2 + ACTN  (cytosol)
   Genes: 1423769_._4_._peg_._3045

184. NAD kinase (dTTP) (rxn10060_c), EC 2.7.1.23
   NAD + TTP <=> NADP + H+ + dTDP  (cytosol)
   Genes: 1423769_._4_._peg_._2139

185. methionyl aminopeptidase (rxn12638_c)
   H2O + gly-pro-L => Glycine + L-Proline  (cytosol)
   Genes: 1423769_._4_._peg_._1650 or 1423769_._4_._peg_._1418

186. FACOAL150(anteiso) (rxn05248_c), EC 6.2.1.3
   ATP + CoA + fa4 => PPi + AMP + fa4coa  (cytosol)
   Genes: 1423769_._4_._peg_._293

187. isotetradecanoyl-phosphatidate cytidylyltransferase (rxn10222_c), EC 2.7.7.41
   CTP + 1,2-diisotetradecanoyl-sn-glycerol 3-phosphate <=> PPi + H+ + CDP-1,2-diisotetradecanoylglycerol  (cytosol)
   Genes: 1423769_._4_._peg_._608

188. lactate oxidation (rxn08792_c), EC 1.1.2.3
   L-Lactate + Ubiquinone-8 => Pyruvate + Ubiquinol-8  (cytosol)
   Genes: 1423769_._4_._peg_._2379 or 1423769_._4_._peg_._2564 or 1423769_._4_._peg_._3180

189. 2-Acetolactate pyruvate-lyase (carboxylating) (rxn02185_c), EC 2.2.1.6
   TPP + ALCTT <=> Pyruvate + 2-Hydroxyethyl-ThPP  (cytosol)
   Genes: 1423769_._4_._peg_._3044

190. 6-methyl-heptanoyl-ACP:malonyl-[acyl-carrier-protein] C-acyltransferase (decarboxylating) (rxn05417_c), EC 2.3.1.0
   Malonyl-acyl-carrierprotein- + 6-methyl-heptanoyl-ACP => CO2 + ACP + 8-methyl-3-oxo-nonanoyl-ACP  (cytosol)
   Genes: 1423769_._4_._peg_._503 and 1423769_._4_._peg_._508

191. Biuret amidohydrolase (rxn03848_c), EC 3.5.1.84
   H2O + H+ + Biuret <=> CO2 + NH3 + Urea  (cytosol)
   Genes: 1423769_._4_._peg_._1146 or 1423769_._4_._peg_._1474

192. isopentadecanoyl-lipoteichoic acid synthesis (n=24), unlinked, D-alanine substituted (rxn10322_c)
   24 ATP + 24 D-Alanine + Isopentadecanoyllipoteichoic acid (n=24), linked, unsubstituted => 24 PPi + 24 AMP + 48 H+ + Isopentadecanoyllipoteichoic acid (n=24), linked, D-alanine substituted  (cytosol)
   Genes: 1423769_._4_._peg_._649

193. Undecaprenyl-diphospho-N-acetylmuramoyl-(N-acetylglucosamine)- (rxn03406_c), EC 6.3.1.2
   ATP + NH3 + Undecaprenyl-diphospho-N-acetylmuramoyl-(N-acetylglucosamine)-L-alanyl-D-glutamyl-L-lysyl-D-alanyl-D-alanine => ADP + Phosphate + H+ + Undecaprenyl-diphospho-N-acetylmuramoyl-(N-acetylglucosamine)-L-alanyl-D-glutaminyl-L-lysyl-D-alanyl-D-alanine  (cytosol)
   Genes: 1423769_._4_._peg_._1426

194. guanylate kinase (GMP:dATP) (rxn09562_c)
   H+ + dATP + GMP <=> GDP + dADP  (cytosol)
   Genes: 1423769_._4_._peg_._1403

195. rxn03282 (rxn03282_c), EC 1.1.1.1
   NAD + 5beta-Cholestane-3alpha,7alpha,26-triol <=> NADH + H+ + 3alpha,7alpha-Dihydroxy-5beta-cholestan-26-al  (cytosol)
   Genes: 1423769_._4_._peg_._1050 or 1423769_._4_._peg_._1754 or 1423769_._4_._peg_._1807 or 1423769_._4_._peg_._2714 or 1423769_._4_._peg_._3140

196. Isomaltose 6-alpha-D-glucanohydrolase (rxn01259_c), EC 3.2.1.10
   H2O + Brachiose => 2 D-Glucose  (cytosol)
   Genes: 1423769_._4_._peg_._1279 or 1423769_._4_._peg_._2007 or 1423769_._4_._peg_._3061

197. RNA transcription (rxn13784_c)
   => RNA transcription  (cytosol)
   Genes: 1423769_._4_._peg_._1110 and 1423769_._4_._peg_._1383 and 1423769_._4_._peg_._2277 and 1423769_._4_._peg_._2278 and 1423769_._4_._peg_._267 and 1423769_._4_._peg_._2840 and 1423769_._4_._peg_._2841 and 1423769_._4_._peg_._3024 and 1423769_._4_._peg_._614

198. N-Methylhexanamide amidohydrolase (rxn02584_c), EC 3.5.1.39
   H2O + N-Methylhexanamide <=> Methanamine + Hexanoate  (cytosol)
   Genes: 1423769_._4_._peg_._2118

199. CDP-diacylglycerol synthetase (n-C12:0) (rxn08306_c), EC 2.7.7.41
   CTP + 1,2-didodecanoyl-sn-glycerol 3-phosphate <=> PPi + H+ + CDP-1,2-didodecanoylglycerol  (cytosol)
   Genes: 1423769_._4_._peg_._608

200. alpha-D-Hexose 1-phosphate 1,6-phosphomutase (rxn02379_c), EC 5.4.2.2
   alpha-D-Hexose 1-phosphate <=> alpha-D-Hexose 6-phosphate  (cytosol)
   Genes: 1423769_._4_._peg_._3064

201. Acetyl-CoA:maltose O-acetyltransferase (rxn01133_c), EC 2.3.1.79
   Acetyl-CoA + Maltose => CoA + Acetyl-maltose  (cytosol)
   Genes: 1423769_._4_._peg_._2984

202. isotetradecanoyl-lipoteichoic acid synthesis (n=24), unlinked, D-alanine substituted (rxn10321_c)
   24 ATP + 24 D-Alanine + Isotetradecanoyllipoteichoic acid (n=24), linked, unsubstituted => 24 PPi + 24 AMP + 48 H+ + Isotetradecanoyllipoteichoic acid (n=24), linked, D-alanine substituted  (cytosol)
   Genes: 1423769_._4_._peg_._649

203. aminopeptidase (rxn12643_c), EC 3.4.13.18
   H2O + Ala-Leu => L-Alanine + L-Leucine  (cytosol)
   Genes: 1423769_._4_._peg_._1650 or 1423769_._4_._peg_._1418

204. Secondary_alcohol:NAD+ oxidoreductase (rxn05872_c), EC 1.1.1.1
   NAD + Secondary alcohol <=> NADH + H+ + Ketone  (cytosol)
   Genes: 1423769_._4_._peg_._1050 or 1423769_._4_._peg_._1754 or 1423769_._4_._peg_._1807 or 1423769_._4_._peg_._2714 or 1423769_._4_._peg_._3140

205. FACOAL170(anteiso) (rxn05251_c), EC 6.2.1.3
   ATP + CoA + fa12 => PPi + AMP + fa12coa  (cytosol)
   Genes: 1423769_._4_._peg_._293

206. Protein biosynthesis (rxn13782_c)
   => Protein biosynthesis  (cytosol)
   Genes: (1423769_._4_._peg_._1123 or 1423769_._4_._peg_._2130) and 1423769_._4_._peg_._1036 and 1423769_._4_._peg_._1109 and 1423769_._4_._peg_._1111 and 1423769_._4_._peg_._1112 and 1423769_._4_._peg_._1113 and 1423769_._4_._peg_._1117 and 1423769_._4_._peg_._1118 and 1423769_._4_._peg_._1119 and 1423769_._4_._peg_._1120 and 1423769_._4_._peg_._1121 and 1423769_._4_._peg_._1122 and 1423769_._4_._peg_._1124 and 1423769_._4_._peg_._1125 and 1423769_._4_._peg_._1126 and 1423769_._4_._peg_._1127 and 1423769_._4_._peg_._1128 and 1423769_._4_._peg_._1129 and 1423769_._4_._peg_._1130 and 1423769_._4_._peg_._1131 and 1423769_._4_._peg_._1132 and 1423769_._4_._peg_._1133 and 1423769_._4_._peg_._1134 and 1423769_._4_._peg_._1135 and 1423769_._4_._peg_._1136 and 1423769_._4_._peg_._1137 and 1423769_._4_._peg_._1183 and 1423769_._4_._peg_._1235 and 1423769_._4_._peg_._1315 and 1423769_._4_._peg_._1368 and 1423769_._4_._peg_._1377 and 1423769_._4_._peg_._1390 and 1423769_._4_._peg_._1399 and 1423769_._4_._peg_._1419 and 1423769_._4_._peg_._1421 and 1423769_._4_._peg_._1445 and 1423769_._4_._peg_._1446 and 1423769_._4_._peg_._1456 and 1423769_._4_._peg_._1457 and 1423769_._4_._peg_._1549 and 1423769_._4_._peg_._1604 and 1423769_._4_._peg_._1605 and 1423769_._4_._peg_._1609 and 1423769_._4_._peg_._161 and 1423769_._4_._peg_._1694 and 1423769_._4_._peg_._1776 and 1423769_._4_._peg_._1951 and 1423769_._4_._peg_._2150 and 1423769_._4_._peg_._2158 and 1423769_._4_._peg_._2273 and 1423769_._4_._peg_._2274 and 1423769_._4_._peg_._2293 and 1423769_._4_._peg_._2386 and 1423769_._4_._peg_._2595 and 1423769_._4_._peg_._2613 and 1423769_._4_._peg_._2615 and 1423769_._4_._peg_._266 and 1423769_._4_._peg_._2669 and 1423769_._4_._peg_._2884 and 1423769_._4_._peg_._2885 and 1423769_._4_._peg_._2886 and 1423769_._4_._peg_._2937 and 1423769_._4_._peg_._2996 and 1423769_._4_._peg_._2997 and 1423769_._4_._peg_._3007 and 1423769_._4_._peg_._3021 and 1423769_._4_._peg_._3022 and 1423769_._4_._peg_._3041 and 1423769_._4_._peg_._3052 and 1423769_._4_._peg_._369 and 1423769_._4_._peg_._601 and 1423769_._4_._peg_._653 and 1423769_._4_._peg_._73 and 1423769_._4_._peg_._888 and 1423769_._4_._peg_._889

207. 12-methyl-tridecanoyl-ACP:malonyl-[acyl-carrier-protein] C-acyltransferase (decarboxylating) (rxn05429_c), EC 2.3.1.0
   Malonyl-acyl-carrierprotein- + 12-methyl-tridecanoyl-ACP => CO2 + ACP + 14-methyl-3-oxo-pentadecanoyl-ACP  (cytosol)
   Genes: 1423769_._4_._peg_._503 and 1423769_._4_._peg_._508

208. CDP-diacylglycerol synthetase (n-C16:1) (rxn08310_c), EC 2.7.7.41
   CTP + 1,2-dihexadec-9-enoyl-sn-glycerol 3-phosphate <=> PPi + H+ + CDP-1,2-dihexadec-9-enoylglycerol  (cytosol)
   Genes: 1423769_._4_._peg_._608

209. anteisopentadecanoyl-phosphatidate cytidylyltransferase (rxn10224_c), EC 2.7.7.41
   CTP + 1,2-dianteisopentadecanoyl-sn-glycerol 3-phosphate <=> PPi + H+ + CDP-1,2-dianteisopentadecanoylglycerol  (cytosol)
   Genes: 1423769_._4_._peg_._608

210. palmitoyl-lipoteichoic acid synthesis (n=24), unlinked, D-alanine substituted (rxn10316_c)
   24 ATP + 24 D-Alanine + Palmitoyllipoteichoic acid (n=24), linked, unsubstituted => 24 PPi + 24 AMP + 48 H+ + Palmitoyllipoteichoic acid (n=24), linked, D-alanine substituted  (cytosol)
   Genes: 1423769_._4_._peg_._649

211. isohexadecanoyl-lipoteichoic acid synthesis (n=24), unlinked, D-alanine substituted (rxn10324_c)
   24 ATP + 24 D-Alanine + Isohexadecanoyllipoteichoic acid (n=24), linked, unsubstituted => 24 PPi + 24 AMP + 48 H+ + Isohexadecanoyllipoteichoic acid (n=24), linked, D-alanine substituted  (cytosol)
   Genes: 1423769_._4_._peg_._649

212. fatty-acid--CoA ligase (hexadecenoate), peroxisomal (rxn09450_c)
   ATP + CoA + hexadecenoate => PPi + AMP + Hexadecenoyl-CoA  (cytosol)
   Genes: 1423769_._4_._peg_._293

213. Maltodextrin glucosidase (dextrin) (rxn09989_c)
   5 H2O + Dextrin => 6 D-Glucose  (cytosol)
   Genes: 1423769_._4_._peg_._1279 or 1423769_._4_._peg_._2007 or 1423769_._4_._peg_._3061

214. UDPglucosamine 4-epimerase (rxn02737_c), EC 5.1.3.16
   UDP-glucosamine <=> UDP-galactosamine  (cytosol)
   Genes: 1423769_._4_._peg_._1649 or 1423769_._4_._peg_._26 or 1423769_._4_._peg_._528

215. Arbutin 6-phosphate glucohydrolase (rxn08025_c), EC 3.2.1.86
   H2O + Arbutin-6P <=> D-glucose-6-phosphate + Quinol  (cytosol)
   Genes: 1423769_._4_._peg_._1813 or 1423769_._4_._peg_._2200 or 1423769_._4_._peg_._2610 or 1423769_._4_._peg_._435 or 1423769_._4_._peg_._444 or 1423769_._4_._peg_._564 or 1423769_._4_._peg_._723 or 1423769_._4_._peg_._728 or 1423769_._4_._peg_._770 or 1423769_._4_._peg_._784 or 1423769_._4_._peg_._926 or 1423769_._4_._peg_._927

216. trehalose 6-phosphate:phosphate b-D-glucosyltransferase (rxn04020_c), EC 2.4.1.216
   Phosphate + Trehalose 6-phosphate <=> D-glucose-6-phosphate + beta-D-Glucose 1-phosphate  (cytosol)
   Genes: 1423769_._4_._peg_._567

217. 6-phospho-beta-glucosidase (rxn09992_c)
   H2O + Salicin-6P => D-glucose-6-phosphate + Saligenin  (cytosol)
   Genes: 1423769_._4_._peg_._1813 or 1423769_._4_._peg_._2200 or 1423769_._4_._peg_._2610 or 1423769_._4_._peg_._435 or 1423769_._4_._peg_._444 or 1423769_._4_._peg_._564 or 1423769_._4_._peg_._723 or 1423769_._4_._peg_._728 or 1423769_._4_._peg_._770 or 1423769_._4_._peg_._784 or 1423769_._4_._peg_._926 or 1423769_._4_._peg_._927

218. ATP:erythritol 4-phosphotransferase (rxn01754_c), EC 2.7.1.27
   ATP + Phycite <=> ADP + D-Erythritol 4-phosphate  (cytosol)
   Genes: 1423769_._4_._peg_._1810 or 1423769_._4_._peg_._721

219. 3-Oxooctodecanoyl-ACP:malonyl-[acyl-carrier-protein] C-acyltransferase (decarboxylating) (rxn05460_c), EC 2.3.1.0
   hexadecanoyl-acp + Malonyl-acyl-carrierprotein- => CO2 + ACP + 3-Oxooctodecanoyl-ACP  (cytosol)
   Genes: 1423769_._4_._peg_._503 and 1423769_._4_._peg_._508

220. rxn04132 (rxn04132_c)
   H2O + 5-Hydroxyisourate => CO2 + H+ + (R)-Allantoin  (cytosol)

221. L-Lactate dehydrogenase (menaquinone) (rxn08793_c), EC 1.1.2.3
   L-Lactate + Menaquinone 8 => Pyruvate + Menaquinol 8  (cytosol)
   Genes: 1423769_._4_._peg_._2379 or 1423769_._4_._peg_._2564 or 1423769_._4_._peg_._3180

222. anteisopentadecanoyl-lipoteichoic acid synthesis (n=24), unlinked, D-alanine substituted (rxn10323_c)
   24 ATP + 24 D-Alanine + Anteisopentadecanoyllipoteichoic acid (n=24), linked, unsubstituted => 24 PPi + 24 AMP + 47 H+ + Anteisopentadecanoyllipoteichoic acid (n=24), linked, D-alanine substituted  (cytosol)
   Genes: 1423769_._4_._peg_._649

223. ATP:protein-L-histidine N(pi)-phosphotransferase (rxn06197_c), EC 2.7.13.1
   ATP + Protein histidine <=> ADP + H+ + Protein N-pros-phosphohistidine  (cytosol)
   Genes: 1423769_._4_._peg_._1707 or 1423769_._4_._peg_._2768 or 1423769_._4_._peg_._571

224. L-Serine hydro-lyase (adding homocysteine) (rxn03380_c), EC 4.2.1.22
   L-Serine + Selenohomocysteine <=> H2O + Selenocystathionine  (cytosol)
   Genes: 1423769_._4_._peg_._1757

225. FACOAL140(ISO) (rxn05247_c), EC 6.2.1.3
   ATP + CoA + fa1 => PPi + AMP + fa1coa  (cytosol)
   Genes: 1423769_._4_._peg_._293

226. CDP-diacylglycerol synthetase (n-C18:1) (rxn08312_c), EC 2.7.7.41
   CTP + 1,2-dioctadec-11-enoyl-sn-glycerol 3-phosphate <=> PPi + H+ + CDP-1,2-dioctadec-11-enoylglycerol  (cytosol)
   Genes: 1423769_._4_._peg_._608

227. rxn06750 (rxn06750_c), EC 2.4.99.8
   CMP-N-acetylneuraminate + GM2 <=> CMP + H+ + GD2  (cytosol)
   Genes: 1423769_._4_._peg_._1410

228. malonate carboxy-lyase (biotin-independent/biotin-dependent) (rxn12206_c), EC 4.1.1.88, 4.1.1.89
   H+ + Malonate => CO2 + Acetate  (cytosol)
   Genes: 1423769_._4_._peg_._629 and 1423769_._4_._peg_._629 and 1423769_._4_._peg_._630 and 1423769_._4_._peg_._631

229. CDP-diacylglycerol synthetase (n-C16:0) (rxn08309_c), EC 2.7.7.41
   CTP + 1,2-dihexadecanoyl-sn-glycerol 3-phosphate <=> PPi + H+ + CDP-1,2-dihexadecanoylglycerol  (cytosol)
   Genes: 1423769_._4_._peg_._608

230. PPTT (rxn03892_c), EC 2.5.1.-, 2.5.1.33
   Isopentenyldiphosphate + pendp => PPi + H+ + all-trans-Hexaprenyl diphosphate  (cytosol)
   Genes: (1423769_._4_._peg_._263 or 1423769_._4_._peg_._2868 or 1423769_._4_._peg_._666) or 1423769_._4_._peg_._665

231. trans-hexaprenyltranstransferase (rxn03891_c), EC 2.5.1.-, 2.5.1.30
   Isopentenyldiphosphate + all-trans-Hexaprenyl diphosphate => PPi + H+ + all-trans-Heptaprenyl diphosphate  (cytosol)
   Genes: (1423769_._4_._peg_._263 or 1423769_._4_._peg_._2868 or 1423769_._4_._peg_._666) and 1423769_._4_._peg_._665

232. rxn12008 (rxn12008_c), EC 2.5.1.-
   Isopentenyldiphosphate + all-trans-Heptaprenyl diphosphate => PPi + H+ + Farnesylfarnesylgeraniol  (cytosol)

233. [Protein]-L-serine epimerase (rxn06870_c), EC 5.1.1.16
   Protein serine <=> [Protein]-D-serine  (cytosol)
   Genes: 1423769_._4_._peg_._379

234. ADP:D-ribose-5-phosphate adenylyltransferase (rxn00773_c), EC 2.7.7.35
   ADP + ribose-5-phosphate <=> Phosphate + ADPribose  (cytosol)
   Genes: 1423769_._4_._peg_._1832

235. FACOAL170(ISO) (rxn05252_c), EC 6.2.1.3
   ATP + CoA + fa11 => PPi + AMP + fa11coa  (cytosol)
   Genes: 1423769_._4_._peg_._293

236. CMP-N-acetylneuraminate:alpha-N-acetylneuraminyl-2,3-beta-D-galactoside alpha-2,8-N-acetylneuraminyltransferase (rxn06728_c), EC 2.4.99.8
   CMP-N-acetylneuraminate + alpha-N-Acetylneuraminyl-2,3-beta-D-galactosyl-R <=> CMP + H+ + alpha-N-Acetylneuraminyl-2,8-alpha-N-acetylneuraminyl-2,3-beta-D- galactosyl-R  (cytosol)
   Genes: 1423769_._4_._peg_._1410

237. Lysolecithin 2,3-acylmutase (rxn02391_c), EC 5.4.1.1
   3-Lysolecithin <=> 2-Lysolecithin  (cytosol)
   Genes: 1423769_._4_._peg_._1047 or 1423769_._4_._peg_._2498

238. FACOAL150(ISO) (rxn05249_c), EC 6.2.1.3
   ATP + CoA + fa3 => PPi + AMP + fa3coa  (cytosol)
   Genes: 1423769_._4_._peg_._293

239. isopentadecanoyl-phosphatidate cytidylyltransferase (rxn10223_c), EC 2.7.7.41
   CTP + 1,2-diisopentadecanoyl-sn-glycerol 3-phosphate <=> PPi + H+ + CDP-1,2-diisopentadecanoylglycerol  (cytosol)
   Genes: 1423769_._4_._peg_._608

240. 6-phospho-beta-D-glucosyl-(1->4)-D-glucose 6-phosphoglucohydrolase (rxn00608_c), EC 3.2.1.86
   H2O + cellobiose 6-phoshate => D-Glucose + D-glucose-6-phosphate  (cytosol)
   Genes: (1423769_._4_._peg_._1813 or 1423769_._4_._peg_._2200 or 1423769_._4_._peg_._2610 or 1423769_._4_._peg_._435 or 1423769_._4_._peg_._444 or 1423769_._4_._peg_._564 or 1423769_._4_._peg_._723 or 1423769_._4_._peg_._728 or 1423769_._4_._peg_._770 or 1423769_._4_._peg_._784 or 1423769_._4_._peg_._926 or 1423769_._4_._peg_._927) or (1423769_._4_._peg_._1813 or 1423769_._4_._peg_._2200 or 1423769_._4_._peg_._2610 or 1423769_._4_._peg_._435 or 1423769_._4_._peg_._444 or 1423769_._4_._peg_._564 or 1423769_._4_._peg_._723 or 1423769_._4_._peg_._728 or 1423769_._4_._peg_._770 or 1423769_._4_._peg_._784 or 1423769_._4_._peg_._926 or 1423769_._4_._peg_._927)

241. Undecaprenyl-diphospho-N-acetylmuramoyl-(N-acetylglucosamine)- (rxn03409_c), EC 6.3.1.2
   ATP + NH3 + Undecaprenyl-diphospho-N-acetylmuramoyl--N-acetylglucosamine-L-ala-D-glu-meso-2-6-diaminopimeloyl-D-ala-D-ala => ADP + Phosphate + H+ + Undecaprenyl-diphospho-N-acetylmuramoyl-(N-acetylglucosamine)-L-alanyl-D-glutaminyl-meso-2,6-diaminopimeloyl-D-alanyl-D-alanine  (cytosol)
   Genes: 1423769_._4_._peg_._1426

242. adenylate kinase (Inorganic triphosphate) (rxn10052_c)
   AMP + Triphosphate <=> ADP + PPi  (cytosol)
   Genes: 1423769_._4_._peg_._1115

243. rxn04133 (rxn04133_c)
   H2O + 5-Hydroxyisourate => CO2 + H+ + Allantoin  (cytosol)

244. 8-methyl-nonanoyl-ACP:malonyl-[acyl-carrier-protein] C-acyltransferase (decarboxylating) (rxn05421_c), EC 2.3.1.0
   Malonyl-acyl-carrierprotein- + 8-methyl-nonanoyl-ACP => CO2 + ACP + 10-methyl-3-oxo-undecanoyl-ACP  (cytosol)
   Genes: 1423769_._4_._peg_._503 and 1423769_._4_._peg_._508

245. hydrogen peroxide reductase (thioredoxin) (rxn09296_c), EC 1.11.1.-
   H2O2 + trdrd => 2 H2O + trdox  (cytosol)
   Genes: Thioredoxin

246. rxn06759 (rxn06759_c), EC 2.4.99.8
   CMP-N-acetylneuraminate + GM1 <=> CMP + H+ + GD1b  (cytosol)
   Genes: 1423769_._4_._peg_._1410

247. CDP-diacylglycerol synthetase (n-C14:0) (rxn08307_c), EC 2.7.7.41
   CTP + 1,2-ditetradecanoyl-sn-glycerol 3-phosphate <=> PPi + H+ + CDP-1,2-ditetradecanoylglycerol  (cytosol)
   Genes: 1423769_._4_._peg_._608

248. S-Alkyl-L-cysteine S-oxide alkyl-sulfenate-lyase (rxn06517_c), EC 4.4.1.4
   S-Alkyl-L-cysteine S-oxide <=> Dehydroalanine + Alkyl sulfenate  (cytosol)
   Genes: 1423769_._4_._peg_._2488

249. fatty-acid--CoA ligase (octadecenoate) (rxn09448_c)
   ATP + CoA + octadecenoate => PPi + AMP + Octadecenoyl-CoA  (cytosol)
   Genes: 1423769_._4_._peg_._293

250. 2-dehydropantoate formaldehyde-lyase (3-methyl-2-oxobutanoate-forming) (rxn00905_c), EC 2.1.2.11, 4.1.2.12
   2-Dehydropantoate <=> Formaldehyde + 3-Methyl-2-oxobutanoate  (cytosol)
   Genes: 1423769_._4_._peg_._2922

251. formaldehyde:NAD+ oxidoreductase (mycothiol-formylating) (rxn03618_c), EC 1.2.1.-, 1.2.1.66
   NAD + Formaldehyde + Mycothiol <=> NADH + H+ + S-Formylmycothiol  (cytosol)
   Genes: 1423769_._4_._peg_._1692

252. 10-methyl-undecanoyl-ACP:malonyl-[acyl-carrier-protein] C-acyltransferase (decarboxylating) (rxn05425_c), EC 2.3.1.0
   Malonyl-acyl-carrierprotein- + 10-methyl-undecanoyl-ACP => CO2 + ACP + 12-methyl-3-oxo-tridecanoyl-ACP  (cytosol)
   Genes: 1423769_._4_._peg_._503 and 1423769_._4_._peg_._508

253. 4-(phosphonooxy)threonine:NAD oxidoreductase (rxn11663_c), EC 1.1.1.262
   NAD + 4-(Phosphonooxy)-threonine <=> NADH + CO2 + 3-Amino-2-oxopropyl phosphate  (cytosol)
   Genes: 1423769_._4_._peg_._3142

254. Lysophospholipase L2 (2-acylglycerophosphoethanolamine, n-C18:0) (rxn08843_c), EC 3.1.1.5
   H+ + Glycerophosphoethanolamine + ocdca => H2O + 2-Acyl-sn-glycero-3-phosphoethanolamine (n-C18:0)  (cytosol)

255. Phospholipase A1 (phosphatidylethanolamine, n-C18:0) (periplasm) (rxn09135_c), EC 3.1.1.32
   H+ + ocdca + 2-Acyl-sn-glycero-3-phosphoethanolamine (n-C18:0) => H2O + phosphatidylethanolamine dioctadecanoyl  (cytosol)

256. Adenosine 3',5'-bisphosphate 3'-phosphohydrolase (rxn00137_c), EC 3.1.3.7
   H2O + Adenosine 3-5-bisphosphate => Phosphate + AMP  (cytosol)

257. 2-octaprenyl-6-methoxyphenol hydroxylase (rxn12224_c)
   O2 + 2-Octaprenyl-6-methoxyphenol => H2O + 2-Octaprenyl-6-methoxy-1,4-benzoquinone  (cytosol)

258. CDP-glycerol:poly(glycerophosphate) glycerophosphotransferase (rxn10192_c), EC 2.7.8.12
   45 CDPglycerol + N-Acetyl-beta-D-mannosaminyl-1,4-N-acetyl-D- glucosaminyldiphosphoundecaprenol => 45 CMP + 45 H+ + Prenol-45n teichoic acid  (cytosol)

259. D-alanine-poly(phosphoribitol) ligase (rxn10191_c), EC 6.1.1.13
   45 ATP + 45 D-Alanine + Prenol-45n teichoic acid => 45 PPi + 45 AMP + 90 H+ + Prenol-45n teichoic acid-alanine substituted  (cytosol)
   Genes: (1423769_._4_._peg_._1501 or 1423769_._4_._peg_._2390 or 1423769_._4_._peg_._6) and (1423769_._4_._peg_._2389 or 1423769_._4_._peg_._2446 or 1423769_._4_._peg_._3053 or 1423769_._4_._peg_._3058 or 1423769_._4_._peg_._647 or 1423769_._4_._peg_._7) and 1423769_._4_._peg_._649

260. Poly(glycerol-phosphate) alpha-glucosyltransferase (rxn10193_c), EC 2.4.1.52
   45 UDP-glucose + Prenol-45n teichoic acid => 45 UDP + Prenol-45n teichoic acid-glucose substituted  (cytosol)

261. TECA4S (rxn10197_c)
   H2O + 30 UDP-glucose + 30 UDP-N-acetyl-D-galactosamine => 30 UDP + 30 H+ + 30 UMP + tcam  (cytosol)

262. 2-octaprenylphenol hydroxylase (rxn12225_c)
   O2 + 2 2-Octaprenylphenol => 2 2-Octaprenyl-6-hydroxyphenol  (cytosol)

263. Lysophospholipase L1 (2-acylglycerophosphoglycerol, n-C18:0) (periplasm) (rxn08815_c), EC 3.1.1.5
   H+ + ocdca + Glycerophosphoglycerol => H2O + 1-Acyl-sn-glycero-3-phosphoglycerol octadecanoyl  (cytosol)

264. Phospholipase A2 (phosphatidylglycerol, n-C18:0) (periplasm) (rxn09163_c), EC 3.1.1.4
   H+ + ocdca + 1-Acyl-sn-glycero-3-phosphoglycerol octadecanoyl => H2O + Phosphatidylglycerol dioctadecanoyl  (cytosol)

265. L-Serine hydro-lyase (adding homocysteine) (rxn00953_c), EC 4.2.1.22
   L-Serine + Homocysteine <=> H2O + Cystathionine  (cytosol)
   Genes: 1423769_._4_._peg_._1757 or 1423769_._4_._peg_._1757

266. Cystathionine L-homocysteine-lyase (deaminating) (rxn00950_c), EC 4.4.1.8
   H2O + Cystathionine => NH3 + Pyruvate + Homocysteine  (cytosol)
   Genes: 1423769_._4_._peg_._2488

267. Methyltransferase (rxn11944_c), EC 2.1.1.-
   S-Adenosyl-L-methionine + Tetrahydropteroyltri-L-glutamate => S-Adenosyl-homocysteine + H+ + 5-Methyltetrahydropteroyltri-L-glutamate  (cytosol)
   Genes: 1423769_._4_._peg_._3160 or 1423769_._4_._peg_._3216

268. S-adenosylmethione:2-demthylmenaquinone methyltransferase (menaquinone 7) (rxn13661_c)
   S-Adenosyl-homocysteine + H+ + Menaquinone 7 => S-Adenosyl-L-methionine + 2dmmq7  (cytosol)

269. 1,4-dihydroxy-2-naphthoate octaprenyltransferase (rxn05267_c)
   NADH + CO2 + PPi + H+ + 2dmmq7 => NAD + 1-4-Dihydroxy-2-naphthoate + all-trans-Heptaprenyl diphosphate  (cytosol)

270. biotin-carboxyl-carrier-protein:carbon-dioxide ligase (ADP-forming) (rxn06672_c), EC 6.3.4.14
   ATP + H2CO3 + Holo-[carboxylase] <=> ADP + Phosphate + H+ + Carboxybiotin-carboxyl-carrier protein  (cytosol)
   Genes: 1423769_._4_._peg_._509 and 1423769_._4_._peg_._511

271. Acetyl-CoA:carbon-dioxide ligase (ADP-forming) (rxn06673_c), EC 6.4.1.2
   Acetyl-CoA + Carboxybiotin-carboxyl-carrier protein => Malonyl-CoA + Holo-[carboxylase]  (cytosol)
   Genes: 1423769_._4_._peg_._512 and 1423769_._4_._peg_._513

272. glycogen synthase (ADPGlc) (rxn08615_c), EC 2.4.1.21
   ADPglucose + glycogen(n-1) <=> ADP + Glycogen  (cytosol)
   Genes: 1423769_._4_._peg_._3111

273. 1,4-alpha-glucan-branching enzyme (rxn05740_c)
   Phosphate + Glycogen <=> Glucose-1-phosphate + glycogen(n-1)  (cytosol)
   Genes: 1423769_._4_._peg_._3112